One subsystem of AGORA2 Staphylococcus aureus RF122, a genome-scale metabolic model of Staphylococcus aureus RF122, version 2.01: 3 reactions and 1 gene.

- 4-Hydroxymethylsalicylate + 2 proton + Nicotinamide adenine dinucleotide - reduced + O2 -> 4-Hydroxymethylcatechol + Carbon dioxide + Water + Nicotinamide adenine dinucleotide in the cytosol. salicylate,NADH:oxygen oxidoreductase (EC 1.14.13.1), encoded by SAB_RS11830. MetaNetX MNXR74932.
- 2 proton + m-Cresotic acid + Nicotinamide adenine dinucleotide - reduced + O2 -> 4-Methylcatechol + Carbon dioxide + Water + Nicotinamide adenine dinucleotide in the cytosol. salicylate,NADH:oxygen oxidoreductase (EC 1.14.13.1), encoded by SAB_RS11830. MetaNetX MNXR60327.
- 3-Methylsalicylate + 2 proton + Nicotinamide adenine dinucleotide - reduced + O2 -> 3-Methylcatechol + Carbon dioxide + Water + Nicotinamide adenine dinucleotide in the cytosol. salicylate,NADH:oxygen oxidoreductase (EC 1.14.13.1), encoded by SAB_RS11830. MetaNetX MNXR60320.

Subsystem: Naphthalene degradation